Lactobacillus crustorum strain MN047 (Tjmoutinho/Lactobacillus): Fructose and mannose metabolism
Organism: Companilactobacillus crustorum
7 reactions and 9 genes.
The model file names no subsystems; reactions are grouped by the subsystem or pathway that their identifiers have in BiGG, VMH, KEGG or MetaCyc, so a group may be only a fragment of its pathway.

1. ATP:6-deoxy-L-galactose 1-phosphotransferase (rxn02262_c), EC 2.7.1.52
   ATP + L-Fucose <-> ADP + H+ + L-Fucose 1-phosphate  (cytosol)
   Genes: 392416_._4_._peg_._1172

2. ATP:D-fructose 1-phosphotransferase (rxn00627_c), EC 2.7.1.3
   ATP + D-Fructose <-> ADP + H+ + D-fructose-1-phosphate  (cytosol)
   Genes: 392416_._4_._peg_._2077

3. ATP:D-fructose-1-phosphate 6-phosphotransferase (rxn01492_c), EC 2.7.1.56
   ATP + D-fructose-1-phosphate <-> ADP + H+ + D-fructose-1,6-bisphosphate  (cytosol)
   Genes: ((392416_._4_._peg_._1184 or 392416_._4_._peg_._2118) and 392416_._4_._peg_._1172) or 392416_._4_._peg_._1671

4. D-Fructose 1-phosphate D-glyceraldehyde-3-phosphate-lyase (rxn01870_c), EC 4.1.2.13
   D-fructose-1-phosphate <-> Glycerone-phosphate + D-Glyceraldehyde  (cytosol)
   Genes: 392416_._4_._peg_._1694

5. L-Rhamnulose-1-phosphate lactaldehyde-lyase (rxn01621_c), EC 4.1.2.19
   L-Rhamnulose 1-phosphate <-> Glycerone-phosphate + L-Lactaldehyde  (cytosol)
   Genes: 392416_._4_._peg_._1917

6. ATP:D-glyceraldehyde 3-phosphotransferase (rxn00780_c), EC 2.7.1.28
   ATP + D-Glyceraldehyde <-> ADP + H+ + Glyceraldehyde3-phosphate  (cytosol)
   Genes: 392416_._4_._peg_._1194

7. D-Mannose 6-phosphate 1,6-phosphomutase (rxn01329_c), EC 5.4.2.8
   D-mannose-6-phosphate <-> D-Mannose1-phosphate  (cytosol)
   Genes: 392416_._4_._peg_._1530

Genes: 392416_._4_._peg_._1194, 392416_._4_._peg_._1184, 392416_._4_._peg_._2118, 392416_._4_._peg_._1172, 392416_._4_._peg_._1671, 392416_._4_._peg_._2077, 392416_._4_._peg_._1694, 392416_._4_._peg_._1917, 392416_._4_._peg_._1530